Cardiolipin Biosynthesis CL(20:3(11Z,14Z,17Z)/22:6(4Z,7Z,10Z,13Z,16Z,19Z)/14:0/16:0) (SMP0343462)

Organism: Mus musculus
Category: Metabolite Pathway / Metabolic

Summary
Cardiolipin (CL) is an important component of the inner mitochondrial membrane where it constitutes about 20% of the total lipid composition. It is essential for the optimal function of numerous enzymes that are involved in mitochondrial energy metabolism (Wikipedia). Cardiolipin biosynthesis occurs mainly in the mitochondria, but there also exists an alternative synthesis route for CDP-diacylglycerol that takes place in the endoplasmic reticulum. This second route may supplement this pathway. All membrane-localized enzymes are coloured dark green in the image. First, dihydroxyacetone phosphate (or glycerone phosphate) from glycolysis is used by the cytosolic enzyme glycerol-3-phosphate dehydrogenase [NAD(+)] to synthesize sn-glycerol 3-phosphate. Second, the mitochondrial outer membrane enzyme glycerol-3-phosphate acyltransferase esterifies an acyl-group to the sn-1 position of sn-glycerol 3-phosphate to form 1-acyl-sn-glycerol 3-phosphate (lysophosphatidic acid or LPA). Third, the enzyme 1-acyl-sn-glycerol-3-phosphate acyltransferase converts LPA into phosphatidic acid (PA or 1,2-diacyl-sn-glycerol 3-phosphate) by esterifying an acyl-group to the sn-2 position of the glycerol backbone. PA is then transferred to the inner mitochondrial membrane to continue cardiolipin synthesis. Fourth, magnesium-dependent phosphatidate cytidylyltransferase catalyzes the conversion of PA into CDP-diacylglycerol. Fifth, CDP-diacylglycerol--glycerol-3-phosphate 3-phosphatidyltransferase synthesizes phosphatidylglycerophosphate (PGP). Sixth, phosphatidylglycerophosphatase and protein-tyrosine phosphatase dephosphorylates PGP to form phosphatidylglycerol (PG). Last, cardiolipin synthase catalyzes the synthesis of cardiolipin by transferring a phosphatidyl group from a second CDP-diacylglycerol to PG. It requires a divalent metal cation cofactor.

References
PMID 3027100, PMID 3755721, PMID 3015943, PMID 1721057, PMID 16682971, PMID 16141072